Carbon fixation pathways in prokaryotes - Salmonella enterica subsp. enterica serovar Bovismorbificans
KEGG pathway senb00720
Organism: Salmonella enterica subsp. enterica serovar Bovismorbificans (Prokaryotes > Bacteria > Enterobacteria > Salmonella)
The steps and any description are KEGG's general ones. This genome's genes are matched to them by orthology.
Class: Metabolism > Energy metabolism

[Phosphate acetyltransferase-acetate kinase pathway, acetyl-CoA => acetate (module M00579, complete in this genome)]
1. Acetyl-CoA <=> Acetyl phosphate. Acetyl-CoA + Orthophosphate <=> CoA + Acetyl phosphate (R00230, EC 2.3.1.8). Catalysed by phosphate acetyltransferase: BN855_24210.
2. Acetyl phosphate <=> Acetate. ATP + Acetate <=> ADP + Acetyl phosphate (R00315, EC 2.7.2.1). Catalysed by acetate kinase: ackA2 (BN855_24200).

[Reductive citrate cycle (Arnon-Buchanan cycle) (module M00173, partly present)]
1. Acetyl-CoA => Pyruvate. 2 Reduced ferredoxin + Acetyl-CoA + CO2 + 2 H+ <=> 2 Oxidized ferredoxin + Pyruvate + CoA (R01196, EC 1.2.7.1). Catalysed by pyruvate-ferredoxin/flavodoxin oxidoreductase: nifJ (BN855_16980). Alternatively: Pyruvate + CoA + Oxidized flavodoxin <=> Acetyl-CoA + CO2 + Reduced flavodoxin (R10866, EC 1.2.8.1). Catalysed by pyruvate-ferredoxin/flavodoxin oxidoreductase: nifJ.
2. Pyruvate => Phosphoenolpyruvate. ATP + Pyruvate + H2O <=> AMP + Phosphoenolpyruvate + Orthophosphate (R00199, EC 2.7.9.2). Catalysed by pyruvate, water dikinase: ppsA (BN855_13860).
3. Phosphoenolpyruvate => Oxaloacetate. Orthophosphate + Oxaloacetate <=> H2O + Phosphoenolpyruvate + CO2 (R00345, EC 4.1.1.31). Catalysed by phosphoenolpyruvate carboxylase: ppc (BN855_41970).
4. Oxaloacetate => (S)-Malate. (S)-Malate + NAD+ <=> Oxaloacetate + NADH + H+ (R00342, EC 1.1.1.37). Catalysed by malate dehydrogenase: mdh (BN855_34360).
5. (S)-Malate <=> Fumarate. (S)-Malate <=> Fumarate + H2O (R01082, EC 4.2.1.2). Catalysed by fumarate hydratase D: ydhZ (BN855_14260); fumarate hydratase, class I: BN855_15050, BN855_43750; fumarate hydratase subunit alpha: BN855_7340; fumarate hydratase subunit beta: BN855_7330; fumarate hydratase, class II: BN855_15060.
6. Fumarate <=> Succinate. Quinone + Succinate <=> Hydroquinone + Fumarate (R02164, EC 1.3.5.1). Catalysed by succinate dehydrogenase flavoprotein subunit: sdhA (BN855_7090); succinate dehydrogenase iron-sulfur subunit: sdhB (BN855_7100); succinate dehydrogenase cytochrome b subunit: sdhC (BN855_7070); succinate dehydrogenase membrane anchor subunit: sdhD (BN855_7080); succinate dehydrogenase flavoprotein subunit: frdA (BN855_44180); succinate dehydrogenase iron-sulfur subunit: frdB (BN855_44170); succinate dehydrogenase subunit C: frdC (BN855_44160); succinate dehydrogenase subunit D: BN855_44150.
7. Succinate => Succinyl-CoA. ATP + Succinate + CoA <=> ADP + Orthophosphate + Succinyl-CoA (R00405, EC 6.2.1.5). Catalysed by succinyl-CoA synthetase alpha subunit: BN855_7140; succinyl-CoA synthetase beta subunit: sucC (BN855_7130).
8. Succinyl-CoA => 2-Oxoglutarate. Reaction R01197. No gene is listed for this step.
9. 2-Oxoglutarate => Isocitrate. Isocitrate + NADP+ <=> 2-Oxoglutarate + CO2 + NADPH + H+ (R00267, EC 1.1.1.42). Catalysed by isocitrate dehydrogenase: BN855_12640.
10. Isocitrate => cis-Aconitate. Isocitrate <=> cis-Aconitate + H2O (R01900, EC 4.2.1.3). Catalysed by aconitate hydratase 2 / 2-methylisocitrate dehydratase: acnB (BN855_1690); aconitate hydratase A / 2-methylisocitrate dehydratase: acnA (BN855_17640).
11. cis-Aconitate => Citrate. Citrate <=> cis-Aconitate + H2O (R01325, EC 4.2.1.3). Catalysed by aconitate hydratase 2 / 2-methylisocitrate dehydratase: acnB; aconitate hydratase A / 2-methylisocitrate dehydratase: acnA.
12. Citrate => (3S)-Citryl-CoA. Reaction R01322. No gene is listed for this step.
13. (3S)-Citryl-CoA => Oxaloacetate + Acetyl-CoA. Reaction R00354. No gene is listed for this step.

[Further reactions]
* Acetyl-CoA => Malonyl-CoA. ATP + Acetyl-CoA + HCO3- <=> ADP + Orthophosphate + Malonyl-CoA (R00742, EC 6.4.1.2). Catalysed by acetyl-CoA carboxylase, biotin carboxylase subunit: accC (BN855_34580); acetyl-CoA carboxylase carboxyl transferase subunit alpha: accA (BN855_2480); acetyl-CoA carboxylase carboxyl transferase subunit beta: BN855_24520; acetyl-CoA carboxylase biotin carboxyl carrier protein: accB (BN855_34570).
* 3-Methylfumaryl-CoA => (3S)-Citramalyl-CoA. 3-Methylfumaryl-CoA + H2O <=> (3S)-Citramalyl-CoA (R09282, EC 4.2.1.153). Catalysed by 3-methylfumaryl-CoA hydratase: BN855_8360.
* Acetoacetyl-CoA => Acetyl-CoA. 2 Acetyl-CoA <=> CoA + Acetoacetyl-CoA (R00238, EC 2.3.1.9). Catalysed by acetyl-CoA C-acetyltransferase: BN855_30840.
* CO2 => Formate. CO2 + Hydrogen <=> Formate (R12754, EC 1.17.98.5). Catalysed by formate dehydrogenase (hydrogenase) / hydrogen-dependent carbon dioxide reductase: fdhF (BN855_43600).
* 10-Formyltetrahydrofolate => 5,10-Methenyltetrahydrofolate. 5,10-Methenyltetrahydrofolate + H2O <=> 10-Formyltetrahydrofolate + H+ (R01655, EC 3.5.4.9). Catalysed by methylenetetrahydrofolate dehydrogenase (NADP+) / methenyltetrahydrofolate cyclohydrolase: folD (BN855_5410).
* 5,10-Methenyltetrahydrofolate => 5,10-Methylenetetrahydrofolate. 5,10-Methylenetetrahydrofolate + NADP+ <=> 5,10-Methenyltetrahydrofolate + NADPH (R01220, EC 1.5.1.5). Catalysed by methylenetetrahydrofolate dehydrogenase (NADP+) / methenyltetrahydrofolate cyclohydrolase: folD.
* 5,10-Methylenetetrahydrofolate => 5-Methyltetrahydrofolate. 5-Methyltetrahydrofolate + NAD+ <=> 5,10-Methylenetetrahydrofolate + NADH + H+ (R07168, EC 1.5.1.54). Catalysed by methylenetetrahydrofolate reductase (NADH): metF (BN855_41840).
* Acetate => Acetyl-CoA. ATP + Acetate + CoA <=> AMP + Diphosphate + Acetyl-CoA (R00235, EC 6.2.1.1). Catalysed by acetyl-CoA synthetase: acs (BN855_43490).

[Modules complete in this genome]
* Phosphate acetyltransferase-acetate kinase pathway, acetyl-CoA => acetate (M00579)
